One subsystem of Alcanivorax-pacificus (paromita98/RECONSTRUCTION-OF-GENOME-SCALE-METABOLIC-MODEL), a genome-scale metabolic model of Isoalcanivorax pacificus: 5 reactions and 10 genes.

1. 4-Hydroxymuconic-semialdehyde:NAD+ oxidoreductase, EC 1.2.1.61
   H2O + NAD + 4-Hydroxymuconic semialdehyde => 2 H+ + NADH + Maleylacetate  (cytosol)
   Genes: NZ_CP004387_1_1313263_1312028 or NZ_CP004387_1_1556292_1557737 or NZ_CP004387_1_1605592_1607118 or NZ_CP004387_1_773321_771885
   KEGG R05236; MetaNetX MNXR109412

2. 3-oxoadipate:NAD+ oxidoreductase, EC 1.3.1.32
   H+ + NADH + Maleylacetate => NAD + 3-Oxoadipate  (cytosol)
   KEGG R02988; MetaNetX MNXR107871

3. 3-oxoadipate:NADP+ oxidoreductase, EC 1.3.1.32
   H+ + NADPH + Maleylacetate => NADP + 3-Oxoadipate  (cytosol)
   KEGG R02989; MetaNetX MNXR107872

4. (4-hydroxyphenyl)ethan-1-one,NADPH:oxygen oxidoreductase (ester-forming), EC 1.14.13.84
   O2 + NADPH + 4'-Hydroxyacetophenone => H2O + NADP + 4-Hydroxyphenylacetate  (cytosol)
   Genes: NZ_CP004387_1_1149218_1150639 or NZ_CP004387_1_1382753_1381335 or NZ_CP004387_1_1504720_1506150 or NZ_CP004387_1_3362332_3360896 or NZ_CP004387_1_3431041_3432477 or NZ_CP004387_1_3888829_3890256
   KEGG R06892; MetaNetX MNXR110620

5. maleylacetate reductase, EC 1.3.1.32
   H+ + NADH + 5-Methylmaleylacetate => NAD + 2-Methyl-3-oxoadipate  (cytosol)

Subsystem: 4-hydroxyacetophenone degradation